Roseibacterium-elongatum (paromita98/RECONSTRUCTION-OF-GENOME-SCALE-METABOLIC-MODEL): 1,2,4,5-tetrachlorobenzene degradation
Organism: Roseicyclus elongatus
4 reactions.

1. rxn04646, EC 1.14.12.26
   H+ + O2 + NADH + Trichlorobenzene A -> NAD + 3,4,6-Trichloro-cis-1,2-dihydroxycyclohexa-3,5-diene  (cytosol)
   KEGG R06831; MetaNetX MNXR110576

2. rxn04671, EC 1.14.12.26
   H+ + O2 + NADH + Chlorobenzene -> NAD + 3-Chloro-cis-1,2-dihydroxycyclohexa-3,5-diene  (cytosol)
   KEGG R06856; MetaNetX MNXR110595

3. RXN-9853, EC 1.14.12.26
   H+ + O2 + NADH + 1,3-Dichlorobenzene -> NAD + (1R,2S)-3,5-dichlorocyclohexa-3,5-diene-1,2-diol  (cytosol)

4. RXN-9878, EC 1.14.12.26
   H+ + O2 + NADH + o-Dichlorobenzene -> NAD + (1R,2S)-3,4-dichlorocyclohexa-3,5-diene-1,2-diol  (cytosol)